One subsystem of Borrelia burgdorferi B31 (ModelSEED/ProjectNotebooks), a genome-scale metabolic model of Borreliella burgdorferi B31: 8 reactions and 7 genes.
The model file names no subsystems; reactions are grouped by the subsystem or pathway that their identifiers have in BiGG, VMH, KEGG or MetaCyc, so a group may be only a fragment of its pathway.

reaction | equation | compartment | EC | gene rule | PMID
(R)-Mevalonate:NADP+ oxidoreductase (CoA acylating) | 2 NADPH + HMG-CoA + 2 H+ → 2 NADP + Mevalonic acid + CoA | cytosol | 1.1.1.34 | peg_1069 | -
ATP:(R)-mevalonate 5-phosphotransferase | ATP + Mevalonic acid ⇌ 5-phosphomevalonate + ADP | cytosol | 2.7.1.36 | peg_1072 | -
ATP:(R)-5-phosphomevalonate phosphotransferase | ATP + 5-phosphomevalonate ⇌ 5-diphosphomevalonate + ADP | cytosol | 2.7.4.2 | peg_1071 | -
ATP:(R)-5-diphosphomevalonate carboxy-lyase (dehydrating) | 5-diphosphomevalonate + ATP → Phosphate + Isopentenyldiphosphate + CO2 + ADP | cytosol | 4.1.1.33 | peg_1070 | -
Isopentenyl-diphosphate delta3-delta2-isomerase | Isopentenyldiphosphate ⇌ DMAPP | cytosol | 5.3.3.2 | peg_1068 | -
Dimethylallyl-diphosphate:isopentenyl-diphosphate | Isopentenyldiphosphate + DMAPP → Geranyldiphosphate + PPi | cytosol | 2.5.1.1 | GAP | -
Geranyl-diphosphate:isopentenyl-diphosphate geranyltrans-transferase | Geranyldiphosphate + Isopentenyldiphosphate → PPi + Farnesyldiphosphate | cytosol | 2.5.1.10 | GAP | -
di-trans,poly-cis-Decaprenyl-diphosphate:isopentenyl-diphosphate | 7 Isopentenyldiphosphate + trans,trans,cis-Geranylgeranyl diphosphate → Bactoprenyl diphosphate + 7 PPi | cytosol | 2.5.1.31 | peg_504 | -

Subsystem: Terpenoid backbone biosynthesis